Streptomycin biosynthesis in Prevotella intermedia (metagenomic species pangenome msp_1028c)
Subsystem of Gut microbiome atlas model msp_1028c, a genome-scale metabolic model of Prevotella intermedia (metagenomic species pangenome msp_1028c). It holds 7 reactions.
The model file names no subsystems; reactions are grouped by the subsystem or pathway that their identifiers have in BiGG, VMH, KEGG or MetaCyc, so a group may be only a fragment of its pathway.

1. ATP:D-glucose 6-phosphotransferase, EC 2.7.1.1, 2.7.1.2
   ATP + D-Glucose → ADP + D-glucose-6-phosphate  (cytosol)

2. 1D-myo-inositol-3-phosphate lyase (isomerizing), EC 5.5.1.4
   D-glucose-6-phosphate ⇌ Inositol 3-phosphate  (cytosol)

3. 1D-myo-Inositol 3-phosphate phosphahydrolase, EC 3.1.3.25
   H2O + Inositol 3-phosphate → Phosphate + H+ + L-Inositol  (cytosol)

4. myo-Inositol:NAD+ 2-oxidoreductase, EC 1.1.1.18
   NADH + H+ + 2-Inosose → NAD + L-Inositol  (cytosol)

5. dTTP:alpha-D-glucose-1-phosphate thymidylyltransferase, EC 2.7.7.24, 2.7.7.33
   Glucose-1-phosphate + TTP ⇌ PPi + dTDPglucose  (cytosol)

6. dTDPglucose 4,6-hydro-lyase, EC 4.2.1.46
   dTDPglucose → H2O + dTDP-4-oxo-6-deoxy-D-glucose  (cytosol)

7. dTDP-6-deoxy-L-mannose:NADP+ 4-oxidoreductase, EC 1.1.1.133
   NADPH + H+ + dTDP-4-oxo-L-rhamnose → NADP + dTDP-rhamnose  (cytosol)